chitin derivatives degradation in an organism or community that the file does not name
Subsystem of GCA_000018045.1 (dienerlab/2026_strain_course), a genome-scale metabolic model of an organism or community that the file does not name. It holds 7 reactions and 7 genes.

1. ATP:N-acetyl-D-glucosamine 6-phosphotransferase (rxn00892_c0), EC 2.7.1.59
   N-Acetyl-D-glucosamine + ATP → H+ + ADP + N-Acetyl-D-glucosamine 6-phosphate  (cytosol)
   Genes: CP000822_1_1604 or CP000822_1_2306
   KEGG R01201; MetaNetX MNXR95249

2. N-Acetyl-D-glucosamine-6-phosphate amidohydrolase (rxn01484_c0), EC 3.5.1.25
   H2O + N-Acetyl-D-glucosamine 6-phosphate → Acetate + D-Glucosamine phosphate  (cytosol)
   Genes: CP000822_1_2055 or CP000822_1_3770
   KEGG R02059; MetaNetX MNXR95528

3. N-Acetyl-D-galactosamine 6-phosphate amidohydrolase (rxn03504_c0), EC 3.5.1.25
   H2O + N-Acetyl-D-galactosamine 6-phosphate ⇌ Acetate + D-Galactosamine 6-phosphate  (cytosol)
   Genes: CP000822_1_2055 or CP000822_1_3770
   KEGG R05168; MetaNetX MNXR109369

4. D-glucosamine-6-phosphate aminohydrolase (ketol isomerizing) (rxn00552_c0), EC 3.5.99.6
   H2O + D-Glucosamine phosphate → NH3 + D-fructose-6-phosphate  (cytosol)
   Genes: CP000822_1_2054 or CP000822_1_3771
   KEGG R00765; MetaNetX MNXR99905

5. D-glucosamine-6-phosphate aminohydrolase (ketol isomerizing) (rxn15061_c0), EC 3.5.99.6
   H2O + D-Glucosamine phosphate → NH3 + 6-O-phosphonato-beta-D-fructofuranose  (cytosol)
   Genes: CP000822_1_2054 or CP000822_1_3771

6. ATP:D-glucosamine 6-phosphotransferase (rxn01439_c0), EC 2.7.1.1, 2.7.1.2
   ATP + GLUM → H+ + ADP + D-Glucosamine phosphate  (cytosol)
   Genes: CP000822_1_339
   KEGG R01961; MetaNetX MNXR100613

7. ATP:N-acetyl-D-glucosamine 6-phosphotransferase (rxn15155_c0), EC 2.7.1.59
   ATP + N-Acetyl-beta-D-glucosamine → H+ + ADP + N-Acetyl-D-glucosamine 6-phosphate  (cytosol)
   Genes: CP000822_1_1604 or CP000822_1_2306

Genes: CP000822_1_2054, CP000822_1_3771, CP000822_1_1604, CP000822_1_2306, CP000822_1_339, CP000822_1_2055, CP000822_1_3770